One subsystem of 1506471.0 (lanl/friendlyNets), a genome-scale metabolic model of Dakarella massiliensis: 6 reactions and 1 gene.
The model file names no subsystems; reactions are grouped by the subsystem or pathway that their identifiers have in BiGG, VMH, KEGG or MetaCyc, so a group may be only a fragment of its pathway.

1. (S)-Hydroxydecanoyl-CoA hydro-lyase, EC 4.2.1.17, 4.2.1.74
   (S)-Hydroxydecanoyl-CoA <-> (2E)-Decenoyl-CoA + H2O  (cytosol)
   Genes: WP_022444512.1

2. (S)-3-Hydroxydodecanoyl-CoA hydro-lyase, EC 4.2.1.17, 4.2.1.74
   (S)-3-Hydroxydodecanoyl-CoA <-> (2E)-Dodecenoyl-CoA + H2O  (cytosol)
   Genes: WP_022444512.1

3. (S)-3-Hydroxyhexadecanoyl-CoA hydro-lyase, EC 4.2.1.17, 4.2.1.74
   (S)-3-Hydroxyhexadecanoyl-CoA <-> (2E)-Hexadecenoyl-CoA + H2O  (cytosol)
   Genes: WP_022444512.1

4. (S)-Hydroxyoctanoyl-CoA hydro-lyase, EC 4.2.1.17, 4.2.1.74
   (S)-Hydroxyoctanoyl-CoA <-> (2E)-Octenoyl-CoA + H2O  (cytosol)
   Genes: WP_022444512.1

5. (S)-3-Hydroxytetradecanoyl-CoA hydro-lyase, EC 4.2.1.17, 4.2.1.74
   (S)-3-Hydroxytetradecanoyl-CoA <-> (2E)-Tetradecenoyl-CoA + H2O  (cytosol)
   Genes: WP_022444512.1

6. (S)-Hydroxyhexanoyl-CoA hydro-lyase, EC 4.2.1.-, 4.2.1.17, 4.2.1.74
   (S)-Hydroxyhexanoyl-CoA <-> (2E)-Hexenoyl-CoA + H2O  (cytosol)
   Genes: WP_022444512.1

Subsystem: Fatty acid elongation